Streptomycin biosynthesis - Acidovorax carolinensis P4
KEGG pathway acip00521
Organism: Acidovorax carolinensis P4 (Prokaryotes > Bacteria > Betaproteobacteria > Acidovorax)
Genes are placed on KEGG's reference pathway by orthology. The organism may not use every step.
Class: Metabolism > Biosynthesis of other secondary metabolites

Streptomycin is an aminocyclitol-aminoglycoside antibiotic produced by Streptomyces griseus. Streptomycin consists of aminocyclitol (streptidine), 6-deoxyhexose (streptose), and N-methyl-L-glucosamine moieties, which are formed by independent biosynthetic pathways. All of the moieties are derived from D-glucose. The streptidine moiety is synthesized via myo-inositol, which is then oxidized at C-1 and transaminated to give scyllo-inosamine. After phosphorylation, the compound is transamidinated by arginine. The same procedure is repeated at the C-3 position. The streptose moiety is made from D-glucose via a dTDP-glucose pathway. The exact biosynthetic route for the N-methyl-L-glucosamine moiety is unknown, though the biosynthetic gene cluster have been proposed.

[dTDP-L-Rha biosynthesis, Glc-1P => dTDP-L-Rha (module M00793, complete in this genome)]
1) D-Glucose 1-phosphate => dTDP-glucose. dTTP + D-Glucose 1-phosphate <=> Diphosphate + dTDP-glucose (R02328, EC 2.7.7.24). Catalysed by glucose-1-phosphate thymidylyltransferase: CBP36_11170, CBP36_02995.
2) dTDP-glucose => dTDP-4-oxo-6-deoxy-D-glucose. dTDP-glucose <=> dTDP-4-oxo-6-deoxy-D-glucose + H2O (R06513, EC 4.2.1.46). Catalysed by dTDP-glucose 4,6-dehydratase: CBP36_02985.
3) dTDP-4-oxo-6-deoxy-D-glucose <=> dTDP-4-dehydro-beta-L-rhamnose (R06514, EC 5.1.3.13). Catalysed by dTDP-4-dehydrorhamnose 3,5-epimerase: CBP36_03000.
4) dTDP-4-dehydro-beta-L-rhamnose => dTDP-L-rhamnose. dTDP-L-rhamnose + NADP+ <=> dTDP-4-dehydro-beta-L-rhamnose + NADPH + H+ (R02777, EC 1.1.1.133). Catalysed by dTDP-4-dehydrorhamnose reductase: CBP36_02990.

[Further reactions]
1D-myo-Inositol 3-phosphate => myo-Inositol. 1D-myo-Inositol 3-phosphate + H2O <=> myo-Inositol + Orthophosphate (R01187, EC 3.1.3.25). Catalysed by myo-inositol-1(or 4)-monophosphatase: CBP36_06400.

[Compounds on the reference map, across all species]
D-Glucose; D-Glucose 6-phosphate; D-Glucose 1-phosphate; myo-Inositol; Streptomycin; dTDP-4-dehydro-beta-L-rhamnose; 2,4,6/3,5-Pentahydroxycyclohexanone; dTDP-glucose; Streptidine 6-phosphate; Streptomycin 6-phosphate; 1-Amino-1-deoxy-scyllo-inositol; Dihydrostreptomycin 6-phosphate; 1-Amino-1-deoxy-scyllo-inositol 4-phosphate; 1-Guanidino-1-deoxy-scyllo-inositol 4-phosphate; 1D-1-Guanidino-3-amino-1,3-dideoxy-scyllo-inositol; dTDP-L-rhamnose; dTDP-L-dihydrostreptose; 1D-myo-Inositol 3-phosphate; 1-Guanidino-1-deoxy-scyllo-inositol; 1D-1-Guanidino-1-deoxy-3-dehydro-scyllo-inositol; O-(1->4)-alpha-L-Dihydrostreptosyl-streptidine 6-phosphate; NDP-N-methyl-L-glucosamine; N1-Amidinostreptamine 6-phosphate; dTDP-4-oxo-6-deoxy-D-glucose

[Modules complete in this genome]
dTDP-L-Rha biosynthesis, Glc-1P => dTDP-L-Rha (M00793)

[Related pathways]
Polyketide sugar unit biosynthesis
